Biosynthesis of secondary metabolites - Acetobacter pasteurianus IFO 3283-01 (part 2 of 2)
KEGG pathway apt01110
Organism: Acetobacter pasteurianus IFO 3283-01 (Prokaryotes > Bacteria > Alphaproteobacteria > Acetobacter)
Projected from a reference pathway through KEGG orthologs, so not all of it need apply to this organism.

Further reactions
- Acetyl-CoA <=> Malonyl-CoA. ATP + Acetyl-CoA + HCO3- <=> ADP + Orthophosphate + Malonyl-CoA (R00742, EC 6.4.1.2). Catalysed by acetyl-CoA carboxylase, biotin carboxylase subunit: APA01_20730, APA01_25210; acetyl-CoA carboxylase carboxyl transferase subunit alpha: APA01_07900; acetyl-CoA carboxylase carboxyl transferase subunit beta: APA01_26080; acetyl-CoA carboxylase biotin carboxyl carrier protein: APA01_20720, APA01_20740, APA01_25200.
- Acetaldehyde <=> Acetate. Acetaldehyde + NAD+ + H2O <=> Acetate + NADH + H+ (R00710, EC 1.2.1.3). Catalysed by aldehyde dehydrogenase (NAD+): APA01_20430.
- Acetate <=> Acetyl-CoA. ATP + Acetate + CoA <=> AMP + Diphosphate + Acetyl-CoA (R00235, EC 6.2.1.1). Catalysed by acetyl-CoA synthetase: APA01_03620, APA01_07080.
- Malonyl-CoA <=> Dodecanoyl-[acyl-carrier protein]. Malonyl-CoA + Acetyl-CoA <=> Dodecanoyl-[acyl-carrier protein] (R11671). Catalysed by 3-oxoacyl-[acyl-carrier protein] reductase: APA01_03300, APA01_05720, APA01_11750, APA01_22030; enoyl-[acyl-carrier protein] reductase I: APA01_11520; [acyl-carrier-protein] S-malonyltransferase: APA01_11760.
- L-Aspartate <=> Oxaloacetate. L-Aspartate + 2-Oxoglutarate <=> Oxaloacetate + L-Glutamate (R00355, EC 2.6.1.1). Catalysed by aspartate aminotransferase: APA01_19530, APA01_19540, APA01_20750.
- Pyruvate <=> Phosphoenolpyruvate. ATP + Pyruvate <=> ADP + Phosphoenolpyruvate (R00200, EC 2.7.1.40). Catalysed by pyruvate kinase: APA01_06160.
- Pyruvate <=> Acetyl-CoA. Pyruvate + CoA + NAD+ <=> Acetyl-CoA + CO2 + NADH + H+ (R00209, EC 1.2.1.104). Catalysed by pyruvate dehydrogenase E1 component subunit alpha: APA01_12180; pyruvate dehydrogenase E1 component subunit beta: APA01_12170; dihydrolipoyl dehydrogenase: APA01_07680, APA01_12150; pyruvate dehydrogenase E2 component (dihydrolipoyllysine-residue acetyltransferase): APA01_05960, APA01_12160.
- Pyruvate <=> Acetyl-CoA. 2 Reduced ferredoxin + Acetyl-CoA + CO2 + 2 H+ <=> 2 Oxidized ferredoxin + Pyruvate + CoA (R01196, EC 1.2.7.1). Catalysed by pyruvate-ferredoxin/flavodoxin oxidoreductase: APA01_14730.
- 3,4-Dihydroxy-L-phenylalanine <=> Dopamine. 3,4-Dihydroxy-L-phenylalanine <=> Dopamine + CO2 (R02080, EC 4.1.1.28). Catalysed by aromatic-L-amino-acid/L-tryptophan decarboxylase: APA01_11090.
- L-Tyrosine <=> 3-(4-Hydroxyphenyl)pyruvate. L-Tyrosine + 2-Oxoglutarate <=> 3-(4-Hydroxyphenyl)pyruvate + L-Glutamate (R00734, EC 2.6.1.1, 2.6.1.9). Catalysed by aspartate aminotransferase: APA01_19530, APA01_19540, APA01_20750; histidinol-phosphate aminotransferase: APA01_23090.
- L-Tyrosine <=> Tyramine. L-Tyrosine <=> Tyramine + CO2 (R00736, EC 4.1.1.28). Catalysed by aromatic-L-amino-acid/L-tryptophan decarboxylase: APA01_11090.
- Dimethylallyl diphosphate <=> tRNA containing 6-isopentenyladenosine. Dimethylallyl diphosphate + tRNA adenine <=> Diphosphate + tRNA containing 6-isopentenyladenosine (R01122, EC 2.5.1.75). Catalysed by tRNA dimethylallyltransferase: APA01_19280.
- Dimethylallyl diphosphate <=> 1-Hydroxy-2-methyl-2-butenyl 4-diphosphate. Dimethylallyl diphosphate + 2 Oxidized ferredoxin + H2O <=> 1-Hydroxy-2-methyl-2-butenyl 4-diphosphate + 2 Reduced ferredoxin + 2 H+ (R08210, EC 1.17.7.4). Catalysed by 4-hydroxy-3-methylbut-2-en-1-yl diphosphate reductase: lytB.
- Menaquinone <=> Menaquinol. Menaquinone + H+ + NADH <=> Menaquinol + NAD+ (R02964, EC 1.6.5.2). Catalysed by NAD(P)H dehydrogenase (quinone): APA01_18620.
- Phylloquinol <=> Phylloquinone. Phylloquinone + NADH + H+ <=> Phylloquinol + NAD+ (R03816, EC 1.6.5.2). Catalysed by NAD(P)H dehydrogenase (quinone): APA01_18620.
- (S)-2-Acetolactate <=> (R)-Acetoin. (S)-2-Acetolactate <=> (R)-Acetoin + CO2 (R02948, EC 4.1.1.5). Catalysed by acetolactate decarboxylase: aldC (APA01_03800).
- 2-Oxoglutarate <=> Succinyl-CoA. 2-Oxoglutarate + CoA + NAD+ <=> Succinyl-CoA + CO2 + NADH + H+ (R08549, EC 1.2.1.105). Catalysed by 2-oxoglutarate dehydrogenase E1 component: APA01_07660; dihydrolipoyl dehydrogenase: APA01_07680, APA01_12150; 2-oxoglutarate dehydrogenase E2 component (dihydrolipoamide succinyltransferase): APA01_07670.
- L-Glutamate <=> 2-Oxoglutarate. 2 L-Glutamate + NADP+ <=> L-Glutamine + 2-Oxoglutarate + NADPH + H+ (R00114, EC 1.4.1.13). Catalysed by glutamate synthase (NADPH) large chain: APA01_19810; glutamate synthase (NADPH) small chain: APA01_19820.
- L-Glutamate <=> L-Glutamyl 5-phosphate. ATP + L-Glutamate <=> ADP + L-Glutamyl 5-phosphate (R00239, EC 2.7.2.11). Catalysed by glutamate 5-kinase: APA01_18840.
- L-Glutamate <=> N-Acetyl-L-glutamate. Acetyl-CoA + L-Glutamate <=> CoA + N-Acetyl-L-glutamate (R00259, EC 2.3.1.1). Catalysed by glutamate N-acetyltransferase / amino-acid N-acetyltransferase: argJ (APA01_26310).
- N-Acetyl-L-glutamate <=> N-Acetyl-L-glutamate 5-phosphate. ATP + N-Acetyl-L-glutamate <=> ADP + N-Acetyl-L-glutamate 5-phosphate (R02649, EC 2.7.2.8). Catalysed by acetylglutamate kinase: APA01_06680.
- Uroporphyrinogen I <=> Coproporphyrinogen I. Uroporphyrinogen I <=> Coproporphyrinogen I + 4 CO2 (R04972, EC 4.1.1.37). Catalysed by uroporphyrinogen decarboxylase: APA01_26790.
- Heme <=> Heme O. Heme + H2O + trans,trans-Farnesyl diphosphate <=> Heme O + Diphosphate (R07411, EC 2.5.1.141). Catalysed by heme o synthase: APA01_16820.
- Heme O <=> Heme A. Heme O + H2O + 2 Acceptor <=> Heme A + 2 Reduced acceptor (R07412, EC 1.17.99.9). Catalysed by heme a synthase: APA01_00780.
- Heme <=> Biliverdin-IX-delta. Heme + 3 Reduced acceptor + 3 Oxygen <=> Biliverdin-IX-delta + CO + Fe2+ + 3 Acceptor + 3 H2O (R11816, EC 1.14.99.58). Catalysed by heme oxygenase (biliverdin-IX-beta and delta-forming): APA01_14070.
- 3-Phospho-D-glycerate <=> 3-Phospho-D-glyceroyl phosphate. ATP + 3-Phospho-D-glycerate <=> ADP + 3-Phospho-D-glyceroyl phosphate (R01512, EC 2.7.2.3). Catalysed by phosphoglycerate kinase: APA01_00370.
- 3-Phospho-D-glycerate <=> 3-Phosphonooxypyruvate. 3-Phospho-D-glycerate + NAD+ <=> 3-Phosphonooxypyruvate + NADH + H+ (R01513, EC 1.1.1.95). Catalysed by D-3-phosphoglycerate dehydrogenase / 2-oxoglutarate reductase: APA01_11910.
- L-Serine <=> Pyruvate. L-Serine <=> Pyruvate + Ammonia (R00220, EC 4.3.1.19). Catalysed by threonine dehydratase: APA01_09850.
- L-Serine <=> O-Phospho-L-serine. O-Phospho-L-serine + H2O <=> L-Serine + Orthophosphate (R00582, EC 3.1.3.3). Catalysed by phosphoserine phosphatase: APA01_19290.
- O-Phospho-L-serine <=> 3-Phosphonooxypyruvate. O-Phospho-L-serine + 2-Oxoglutarate <=> 3-Phosphonooxypyruvate + L-Glutamate (R04173, EC 2.6.1.52). Catalysed by phosphoserine aminotransferase: APA01_00230.
- L-Cystathionine <=> L-Homocysteine. L-Cystathionine + H2O <=> L-Homocysteine + Ammonia + Pyruvate (R01286, EC 4.4.1.13). Catalysed by cysteine-S-conjugate beta-lyase: APA01_11930.
- L-Homocysteine <=> L-Methionine. 5-Methyltetrahydrofolate + L-Homocysteine <=> Tetrahydrofolate + L-Methionine (R00946, EC 2.1.1.13). Catalysed by 5-methyltetrahydrofolate--homocysteine methyltransferase: APA01_24490.
- 2-(2'-Methylthio)ethylmalic acid <=> 3-(2'-Methylthio)ethylmalic acid (R08620, EC 4.2.1.170). Catalysed by 3-isopropylmalate/(R)-2-methylmalate dehydratase large subunit: APA01_17130.
- 2-Oxo-5-methylthiopentanoic acid <=> Homomethionine. 2-Oxo-5-methylthiopentanoic acid + L-Amino acid <=> Homomethionine + 2-Oxo acid (R08622, EC 2.6.1.-). Catalysed by branched-chain amino acid aminotransferase: APA01_19460, APA01_21420.
- L-Homocysteine <=> L-Methionine. 5-Methyltetrahydropteroyltri-L-glutamate + L-Homocysteine <=> Tetrahydropteroyltri-L-glutamate + L-Methionine (R04405, EC 2.1.1.14). Catalysed by 5-methyltetrahydropteroyltriglutamate--homocysteine methyltransferase: APA01_42270.
- D-Glycerate <=> 2-Phospho-D-glycerate. D-Glycerate + ATP <=> 2-Phospho-D-glycerate + ADP (R08572, EC 2.7.1.165). Catalysed by glycerate 2-kinase: APA01_00840, APA01_05700.
- 2-Phospho-D-glycerate <=> Phosphoenolpyruvate. 2-Phospho-D-glycerate <=> Phosphoenolpyruvate + H2O (R00658, EC 4.2.1.11). Catalysed by enolase 1/2/3: APA01_10980.
- 2-Phospho-D-glycerate <=> 3-Phospho-D-glycerate (R01518, EC 5.4.2.12). Catalysed by 2,3-bisphosphoglycerate-independent phosphoglycerate mutase: APA01_09840.
- Ammonia <=> L-Glutamine. L-Glutamine + H2O <=> L-Glutamate + Ammonia (R00256, EC 3.5.1.2, 6.3.5.5). Catalysed by carbamoyl-phosphate synthase large subunit: APA01_09870; carbamoyl-phosphate synthase small subunit: APA01_09880; phosphoribosylformylglycinamidine synthase subunit PurQ / glutaminase: APA01_12030.
- L-Proline <=> (S)-1-Pyrroline-5-carboxylate. L-Proline + NAD+ <=> (S)-1-Pyrroline-5-carboxylate + NADH + H+ (R01248, EC 1.5.1.2). Catalysed by pyrroline-5-carboxylate reductase: APA01_26410.
- L-Proline <=> (S)-1-Pyrroline-5-carboxylate. L-Proline + NADP+ <=> (S)-1-Pyrroline-5-carboxylate + NADPH + H+ (R01251, EC 1.5.1.2). Catalysed by pyrroline-5-carboxylate reductase: APA01_26410.
- L-Proline <=> (S)-1-Pyrroline-5-carboxylate. L-Proline + Quinone <=> (S)-1-Pyrroline-5-carboxylate + Hydroquinone (R01253, EC 1.5.5.2). Catalysed by RHH-type transcriptional regulator, proline utilization regulon repressor / proline dehydrogenase / delta 1-pyrroline-5-carboxylate dehydrogenase: APA01_07050.
- ATP + Glycerol <=> ADP + sn-Glycerol 3-phosphate (R00847, EC 2.7.1.30). Catalysed by glycerol kinase: APA01_12552.
- Links D-Glyceraldehyde and D-Glycerate. D-Glyceraldehyde + NAD+ + H2O <=> D-Glycerate + NADH + H+ (R01752, EC 1.2.1.3). Catalysed by aldehyde dehydrogenase (NAD+): APA01_20430.
- CDP-diacylglycerol <=> Phosphatidylserine. CDP-diacylglycerol + L-Serine <=> CMP + Phosphatidylserine (R01800, EC 2.7.8.8). Catalysed by CDP-diacylglycerol---serine O-phosphatidyltransferase: APA01_07820.
- Phosphatidylserine <=> Phosphatidylethanolamine. Phosphatidylserine <=> Phosphatidylethanolamine + CO2 (R02055, EC 4.1.1.65). Catalysed by phosphatidylserine decarboxylase: APA01_07830.
- Phosphatidate <=> CDP-diacylglycerol. CTP + Phosphatidate <=> Diphosphate + CDP-diacylglycerol (R01799, EC 2.7.7.41). Catalysed by phosphatidate cytidylyltransferase: APA01_06530.
- Phosphatidate <=> 1-Acyl-sn-glycerol 3-phosphate. Phosphatidate + CoA <=> 1-Acyl-sn-glycerol 3-phosphate + Acyl-CoA (R02241, EC 2.3.1.51). Catalysed by 1-acyl-sn-glycerol-3-phosphate acyltransferase: APA01_07720.
- Phosphatidylcholine <=> 1,2-Diacyl-sn-glycerol. Phosphatidylcholine + H2O <=> 1,2-Diacyl-sn-glycerol + Choline phosphate (R01312, EC 3.1.4.3). Catalysed by phospholipase C: APA01_15180.
- Phosphatidylethanolamine <=> 1,2-Diacyl-sn-glycerol. Phosphatidylethanolamine + H2O <=> 1,2-Diacyl-sn-glycerol + Ethanolamine phosphate (R02052, EC 3.1.4.3). Catalysed by phospholipase C: APA01_15180.
- Phosphatidylethanolamine <=> Phosphatidyl-N-methylethanolamine. S-Adenosyl-L-methionine + Phosphatidylethanolamine <=> S-Adenosyl-L-homocysteine + Phosphatidyl-N-methylethanolamine (R02056, EC 2.1.1.17). Catalysed by phosphatidylethanolamine/phosphatidyl-N-methylethanolamine N-methyltransferase: APA01_16840.
- Phosphatidyl-N-methylethanolamine <=> Phosphatidyl-N-dimethylethanolamine. S-Adenosyl-L-methionine + Phosphatidyl-N-methylethanolamine <=> S-Adenosyl-L-homocysteine + Phosphatidyl-N-dimethylethanolamine (R03424, EC 2.1.1.71). Catalysed by phosphatidylethanolamine/phosphatidyl-N-methylethanolamine N-methyltransferase: APA01_16840.
- Phosphatidyl-N-dimethylethanolamine <=> Phosphatidylcholine. S-Adenosyl-L-methionine + Phosphatidyl-N-dimethylethanolamine <=> S-Adenosyl-L-homocysteine + Phosphatidylcholine (R01320, EC 2.1.1.71). Catalysed by phosphatidylethanolamine/phosphatidyl-N-methylethanolamine N-methyltransferase: APA01_16840.
- ADP <=> ATP. ATP + NDP <=> ADP + Nucleoside triphosphate (R00331, EC 2.7.4.6). Catalysed by nucleoside-diphosphate kinase: APA01_19610.
- L-Glutamate 5-semialdehyde <=> L-Glutamyl 5-phosphate. L-Glutamate 5-semialdehyde + Orthophosphate + NADP+ <=> L-Glutamyl 5-phosphate + NADPH + H+ (R03313, EC 1.2.1.41). Catalysed by glutamate-5-semialdehyde dehydrogenase: APA01_03740.
- N-Acetyl-L-glutamate 5-semialdehyde <=> N-Acetyl-L-glutamate 5-phosphate. N-Acetyl-L-glutamate 5-semialdehyde + Orthophosphate + NADP+ <=> N-Acetyl-L-glutamate 5-phosphate + NADPH + H+ (R03443, EC 1.2.1.38). Catalysed by N-acetyl-gamma-glutamyl-phosphate reductase: APA01_03310.
- L-Ornithine <=> Putrescine. L-Ornithine <=> Putrescine + CO2 (R00670, EC 4.1.1.17). Catalysed by ornithine decarboxylase: APA01_25160.
- S-Adenosylmethioninamine + Putrescine <=> Spermidine. S-Adenosylmethioninamine + Putrescine <=> 5'-Methylthioadenosine + Spermidine (R01920, EC 2.5.1.16). Catalysed by spermidine synthase: APA01_24250.
- sn-Glycerol 3-phosphate <=> Glycerone phosphate. sn-Glycerol 3-phosphate + NAD+ <=> Glycerone phosphate + NADH + H+ (R00842, EC 1.1.1.94). Catalysed by glycerol-3-phosphate dehydrogenase (NAD(P)+): APA01_04490.
- sn-Glycerol 3-phosphate <=> Glycerone phosphate. sn-Glycerol 3-phosphate + NADP+ <=> Glycerone phosphate + NADPH + H+ (R00844, EC 1.1.1.94). Catalysed by glycerol-3-phosphate dehydrogenase (NAD(P)+): APA01_04490.
- sn-Glycerol 3-phosphate <=> Glycerone phosphate. sn-Glycerol 3-phosphate + FAD <=> Glycerone phosphate + FADH2 (R00848, EC 1.1.5.3). Catalysed by glycerol-3-phosphate dehydrogenase: APA01_12570.
- sn-Glycerol 3-phosphate <=> 1-Acyl-sn-glycerol 3-phosphate. Acyl phosphate + sn-Glycerol 3-phosphate <=> 1-Acyl-sn-glycerol 3-phosphate + Orthophosphate (R12241, EC 2.3.1.275). Catalysed by acyl phosphate:glycerol-3-phosphate acyltransferase: APA01_07590.
- D-Ribulose 5-phosphate <=> D-Xylulose 5-phosphate (R01529, EC 5.1.3.1). Catalysed by ribulose-phosphate 3-epimerase: APA01_08750.
- 2-Polyprenyl-6-methoxyphenol <=> 2-Polyprenyl-6-methoxy-1,4-benzoquinone. 2-Polyprenyl-6-methoxyphenol + Oxygen <=> 2-Polyprenyl-6-methoxy-1,4-benzoquinone + H2O (R08773, EC 1.14.13.-). Catalysed by 2-octaprenyl-6-methoxyphenol hydroxylase: ubiHF.
- 2-Polyprenyl-6-methoxy-1,4-benzoquinone <=> 2-Polyprenyl-3-methyl-6-methoxy-1,4-benzoquinone. 2-Polyprenyl-6-methoxy-1,4-benzoquinone + S-Adenosyl-L-methionine <=> 2-Polyprenyl-3-methyl-6-methoxy-1,4-benzoquinone + S-Adenosyl-L-homocysteine (R08774). Catalysed by demethylmenaquinone methyltransferase / 2-methoxy-6-polyprenyl-1,4-benzoquinol methylase: APA01_12350.
- D-Fructose 1,6-bisphosphate <=> Glycerone phosphate + D-Glyceraldehyde 3-phosphate (R01068, EC 4.1.2.13). Catalysed by fructose-bisphosphate aldolase, class I: APA01_02600.
- D-Glyceraldehyde 3-phosphate <=> Glycerone phosphate (R01015, EC 5.3.1.1). Catalysed by triosephosphate isomerase (TIM): APA01_12250.
- D-Glyceraldehyde 3-phosphate <=> 3-Phospho-D-glyceroyl phosphate. D-Glyceraldehyde 3-phosphate + Orthophosphate + NAD+ <=> 3-Phospho-D-glyceroyl phosphate + NADH + H+ (R01061, EC 1.2.1.12). Catalysed by glyceraldehyde 3-phosphate dehydrogenase (phosphorylating): APA01_00380.
- D-Glyceraldehyde 3-phosphate + D-Fructose 6-phosphate <=> D-Erythrose 4-phosphate + D-Xylulose 5-phosphate. D-Fructose 6-phosphate + D-Glyceraldehyde 3-phosphate <=> D-Erythrose 4-phosphate + D-Xylulose 5-phosphate (R01067, EC 2.2.1.1). Catalysed by transketolase: APA01_00390, APA01_23110.
- D-Glyceraldehyde 3-phosphate + Sedoheptulose 7-phosphate <=> D-Xylulose 5-phosphate + D-Ribose 5-phosphate. Sedoheptulose 7-phosphate + D-Glyceraldehyde 3-phosphate <=> D-Ribose 5-phosphate + D-Xylulose 5-phosphate (R01641, EC 2.2.1.1). Catalysed by transketolase: APA01_00390, APA01_23110.
- D-Ribose 5-phosphate <=> 5-Phospho-alpha-D-ribose 1-diphosphate. ATP + D-Ribose 5-phosphate <=> AMP + 5-Phospho-alpha-D-ribose 1-diphosphate (R01049, EC 2.7.6.1). Catalysed by ribose-phosphate pyrophosphokinase: APA01_04120.
- D-Ribose 5-phosphate <=> D-Ribulose 5-phosphate (R01056, EC 5.3.1.6). Catalysed by ribose 5-phosphate isomerase A: APA01_23160.
- D-Glyceraldehyde 3-phosphate + Sedoheptulose 7-phosphate <=> D-Erythrose 4-phosphate + D-Fructose 6-phosphate. Sedoheptulose 7-phosphate + D-Glyceraldehyde 3-phosphate <=> D-Erythrose 4-phosphate + D-Fructose 6-phosphate (R08575, EC 2.2.1.2). Catalysed by transaldolase / glucose-6-phosphate isomerase: APA01_23120.
- D-Fructose 6-phosphate <=> D-Fructose 1,6-bisphosphate. D-Fructose 1,6-bisphosphate + H2O <=> D-Fructose 6-phosphate + Orthophosphate (R00762, EC 3.1.3.11). Catalysed by fructose-1,6-bisphosphatase II / sedoheptulose-1,7-bisphosphatase: APA01_21350.
- 2-Oxoadipate <=> Glutaryl-CoA. 2-Oxoadipate + CoA + NAD+ <=> Glutaryl-CoA + CO2 + NADH + H+ (R01933, EC 1.2.1.-). Catalysed by dihydrolipoyl dehydrogenase: APA01_07680, APA01_12150; 2-oxoglutarate dehydrogenase E2 component (dihydrolipoamide succinyltransferase): APA01_07670.
- Indole <=> L-Tryptophan. L-Serine + Indole <=> L-Tryptophan + H2O (R00674, EC 4.2.1.20). Catalysed by tryptophan synthase alpha chain: APA01_03120; tryptophan synthase beta chain: APA01_03110.
- S-Adenosyl-L-methionine <=> S-Adenosylmethioninamine. S-Adenosyl-L-methionine + H+ <=> S-Adenosylmethioninamine + CO2 (R00178, EC 4.1.1.50). Catalysed by S-adenosylmethionine decarboxylase: APA01_24260.
- Shikimate <=> 3-Dehydroshikimate. Shikimate + PQQ <=> 3-Dehydroshikimate + PQQH2 (R02415, EC 1.1.5.8). Catalysed by quinate dehydrogenase (quinone): APA01_21550.
- Urea <=> Urea-1-carboxylate. ATP + Urea + HCO3- <=> ADP + Orthophosphate + Urea-1-carboxylate (R00774, EC 6.3.4.6). Catalysed by urea/guanidine carboxylase: APA01_13990.
- Urea-1-carboxylate <=> CO2. Urea-1-carboxylate + H2O <=> 2 CO2 + 2 Ammonia (R00005, EC 3.5.1.54). Catalysed by allophanate hydrolase: APA01_14000.
- Prephenate <=> 3-(4-Hydroxyphenyl)pyruvate. Prephenate + NAD+ <=> 3-(4-Hydroxyphenyl)pyruvate + CO2 + NADH + H+ (R01728, EC 1.3.1.12). Catalysed by cyclohexadieny/prephenate dehydrogenase: APA01_02020.
- Isocitrate <=> 2-Oxoglutarate. Isocitrate + NAD+ <=> 2-Oxoglutarate + CO2 + NADH + H+ (R00709, EC 1.1.1.41). Catalysed by isocitrate dehydrogenase (NAD+): APA01_10420.
- Isocitrate <=> Oxalosuccinate. Isocitrate + NADP+ <=> Oxalosuccinate + NADPH + H+ (R01899, EC 1.1.1.42). Catalysed by isocitrate dehydrogenase: APA01_06250.
- Oxalosuccinate <=> 2-Oxoglutarate. Oxalosuccinate <=> 2-Oxoglutarate + CO2 (R00268, EC 1.1.1.42). Catalysed by isocitrate dehydrogenase: APA01_06250.
- (S)-Malate <=> Oxaloacetate. (S)-Malate + Quinone <=> Oxaloacetate + Hydroquinone (R00361, EC 1.1.5.4). Catalysed by malate dehydrogenase (quinone): APA01_11550.
- (S)-Malate <=> Fumarate. (S)-Malate <=> Fumarate + H2O (R01082, EC 4.2.1.2). Catalysed by fumarate hydratase, class I: APA01_24940; fumarate hydratase, class II: APA01_14580.
- D-Glucose 1-phosphate <=> alpha-D-Glucose 6-phosphate (R00959, EC 5.4.2.2). Catalysed by phosphoglucomutase: APA01_15810.
- alpha-D-Glucose 6-phosphate <=> beta-D-Glucose 6-phosphate (R02739, EC 5.3.1.9). Catalysed by transaldolase / glucose-6-phosphate isomerase: APA01_23120.
- beta-D-Glucose 6-phosphate <=> D-Glucono-1,5-lactone 6-phosphate. beta-D-Glucose 6-phosphate + NADP+ <=> D-Glucono-1,5-lactone 6-phosphate + NADPH + H+ (R02736, EC 1.1.1.363, 1.1.1.49). Catalysed by glucose-6-phosphate 1-dehydrogenase: APA01_18870.
- D-Glucono-1,5-lactone 6-phosphate <=> 6-Phospho-D-gluconate. D-Glucono-1,5-lactone 6-phosphate + H2O <=> 6-Phospho-D-gluconate (R02035, EC 3.1.1.31). Catalysed by 6-phosphogluconolactonase: APA01_23150; 6-phosphogluconolactonase: APA01_11250.
- 6-Phospho-D-gluconate <=> D-Ribulose 5-phosphate. 6-Phospho-D-gluconate + NADP+ <=> D-Ribulose 5-phosphate + CO2 + NADPH + H+ (R01528, EC 1.1.1.44). Catalysed by 6-phosphogluconate dehydrogenase: APA01_23130.
- 6-Phospho-D-gluconate <=> D-Ribulose 5-phosphate. 6-Phospho-D-gluconate + NAD+ <=> D-Ribulose 5-phosphate + CO2 + NADH + H+ (R10221, EC 1.1.1.343). Catalysed by 6-phosphogluconate dehydrogenase: APA01_23130.
- beta-D-Glucose 6-phosphate <=> D-Glucono-1,5-lactone 6-phosphate. beta-D-Glucose 6-phosphate + NAD+ <=> D-Glucono-1,5-lactone 6-phosphate + NADH + H+ (R10907, EC 1.1.1.363). Catalysed by glucose-6-phosphate 1-dehydrogenase: APA01_18870.
- alpha-D-Glucose 6-phosphate <=> beta-D-Fructose 6-phosphate (R02740, EC 5.3.1.9). Catalysed by transaldolase / glucose-6-phosphate isomerase: APA01_23120.
- alpha-D-Glucose 6-phosphate <=> D-Fructose 6-phosphate (R13199, EC 5.3.1.9). Catalysed by transaldolase / glucose-6-phosphate isomerase: APA01_23120.
- D-Glucose 1-phosphate <=> D-Glucose 6-phosphate (R08639, EC 5.4.2.2). Catalysed by phosphoglucomutase: APA01_15810.
- D-Glucono-1,5-lactone <=> D-Gluconic acid. D-Glucono-1,5-lactone + H2O <=> D-Gluconic acid (R01519, EC 3.1.1.17). Catalysed by gluconolactonase: APA01_06170.
- D-Gluconic acid <=> 6-Phospho-D-gluconate. ATP + D-Gluconic acid <=> ADP + 6-Phospho-D-gluconate (R01737, EC 2.7.1.12). Catalysed by gluconokinase: APA01_23170.
- D-Glucose <=> D-Glucono-1,5-lactone. D-Glucose + Ubiquinone <=> D-Glucono-1,5-lactone + Ubiquinol (R06620, EC 1.1.5.2). Catalysed by quinoprotein glucose dehydrogenase: APA01_06330, APA01_14620.
- D-Glucose 6-phosphate <=> D-Fructose 6-phosphate (R00771, EC 5.3.1.9). Catalysed by transaldolase / glucose-6-phosphate isomerase: APA01_23120.
- 1D-myo-Inositol 3-phosphate <=> myo-Inositol. 1D-myo-Inositol 3-phosphate + H2O <=> myo-Inositol + Orthophosphate (R01187, EC 3.1.3.25). Catalysed by myo-inositol-1(or 4)-monophosphatase: APA01_11700, APA01_17820.
- alpha,alpha-Trehalose <=> D-Glucose. alpha,alpha-Trehalose + H2O <=> 2 D-Glucose (R00010, EC 3.2.1.28). Catalysed by alpha,alpha-trehalase: APA01_12690.
- L-Homoserine <=> O-Succinyl-L-homoserine. Succinyl-CoA + L-Homoserine <=> CoA + O-Succinyl-L-homoserine (R01777, EC 2.3.1.46). Catalysed by homoserine O-acetyltransferase/O-succinyltransferase: APA01_06370.
- Succinate <=> Fumarate. Quinone + Succinate <=> Hydroquinone + Fumarate (R02164, EC 1.3.5.1). Catalysed by succinate dehydrogenase flavoprotein subunit: APA01_00330; succinate dehydrogenase iron-sulfur subunit: APA01_00340; succinate dehydrogenase cytochrome b subunit: APA01_00310; succinate dehydrogenase membrane anchor subunit: APA01_00320.
- Succinate <=> Succinyl-CoA. Succinyl-CoA + Acetate <=> Acetyl-CoA + Succinate (R10343, EC 2.8.3.18). Catalysed by succinyl-CoA:acetate CoA-transferase: APA01_10710.
- L-Threonine <=> Glycine. L-Threonine <=> Glycine + Acetaldehyde (R00751, EC 4.1.2.48). Catalysed by threonine aldolase: APA01_03700.
- L-Threonine <=> 2-Oxobutanoate. L-Threonine <=> 2-Oxobutanoate + Ammonia (R00996, EC 4.3.1.19). Catalysed by threonine dehydratase: APA01_09850.
- Fe-coproporphyrin III <=> Coproporphyrin III. Fe-coproporphyrin III + 2 H+ <=> Coproporphyrin III + Fe2+ (R11329, EC 4.99.1.9). Catalysed by protoporphyrin/coproporphyrin ferrochelatase: APA01_25420.
- Aminofructose 6-phosphate <=> Iminoerythrose 4-phosphate. Aminofructose 6-phosphate + D-Ribose 5-phosphate <=> Iminoerythrose 4-phosphate + Sedoheptulose 7-phosphate (R06590, EC 2.2.1.1). Catalysed by transketolase: APA01_00390, APA01_23110.
- AMP <=> ADP. ATP + AMP <=> 2 ADP (R00127, EC 2.7.4.3). Catalysed by adenylate kinase: APA01_09520.
- IMP <=> 1-(5'-Phosphoribosyl)-5-formamido-4-imidazolecarboxamide. IMP + H2O <=> 1-(5'-Phosphoribosyl)-5-formamido-4-imidazolecarboxamide (R01127, EC 3.5.4.10). Catalysed by phosphoribosylaminoimidazolecarboxamide formyltransferase / IMP cyclohydrolase: APA01_02950.
- IMP <=> Xanthosine 5'-phosphate. IMP + NAD+ + H2O <=> Xanthosine 5'-phosphate + NADH + H+ (R01130, EC 1.1.1.205). Catalysed by IMP dehydrogenase: APA01_15080.
- Xanthosine 5'-phosphate <=> Xanthine. Xanthosine 5'-phosphate + Diphosphate <=> Xanthine + 5-Phospho-alpha-D-ribose 1-diphosphate (R02142, EC 2.4.2.22). Catalysed by xanthine phosphoribosyltransferase: APA01_17640.
- L-Asparagine <=> L-Aspartate. L-Asparagine + H2O <=> L-Aspartate + Ammonia (R00485, EC 3.5.1.1). Catalysed by L-asparaginase: APA01_15480.
- Sulfate <=> Adenylyl sulfate. ATP + Sulfate <=> Diphosphate + Adenylyl sulfate (R00529, EC 2.7.7.4). Catalysed by bifunctional enzyme CysN/CysC: APA01_11630; sulfate adenylyltransferase subunit 2: APA01_11620.
- L-Asparagine <=> L-Aspartate. ATP + L-Aspartate + L-Glutamine + H2O <=> AMP + Diphosphate + L-Asparagine + L-Glutamate (R00578, EC 6.3.5.4). Catalysed by asparagine synthase (glutamine-hydrolysing): APA01_17360.
- N-Acetylornithine <=> L-Ornithine. N-Acetylornithine + H2O <=> Acetate + L-Ornithine (R00669, EC 3.5.1.16). Catalysed by acetylornithine deacetylase: argE (APA01_41960).
- Ethanol <=> Acetaldehyde. Ethanol + NADP+ <=> Acetaldehyde + NADPH + H+ (R00746, EC 1.1.1.2). Catalysed by alcohol dehydrogenase (NADP+): APA01_15620.
- Ethanol <=> Acetaldehyde. Ethanol + NAD+ <=> Acetaldehyde + NADH + H+ (R00754, EC 1.1.1.1). Catalysed by S-(hydroxymethyl)glutathione dehydrogenase / alcohol dehydrogenase: APA01_12700; alcohol dehydrogenase, propanol-preferring: APA01_00250, APA01_08590.
- 5-Phosphoribosylamine <=> 5-Phospho-alpha-D-ribose 1-diphosphate. 5-Phosphoribosylamine + Diphosphate + L-Glutamate <=> L-Glutamine + 5-Phospho-alpha-D-ribose 1-diphosphate + H2O (R01072, EC 2.4.2.14). Catalysed by amidophosphoribosyltransferase: APA01_24520.
- L-Leucine <=> 4-Methyl-2-oxopentanoate. L-Leucine + 2-Oxoglutarate <=> 4-Methyl-2-oxopentanoate + L-Glutamate (R01090, EC 2.6.1.42). Catalysed by branched-chain amino acid aminotransferase: APA01_19460, APA01_21420.
- Apo-[acyl-carrier protein] <=> Acyl-carrier protein. CoA + Apo-[acyl-carrier protein] <=> Adenosine 3',5'-bisphosphate + Acyl-carrier protein (R01625, EC 2.7.8.7). Catalysed by holo-[acyl-carrier protein] synthase: APA01_06460.
- N-Acetylornithine <=> N-Acetyl-L-glutamate 5-semialdehyde. N-Acetylornithine + 2-Oxoglutarate <=> N-Acetyl-L-glutamate 5-semialdehyde + L-Glutamate (R02283, EC 2.6.1.11). Catalysed by acetylornithine/N-succinyldiaminopimelate aminotransferase: APA01_07300.
- 5-Phosphoribosylamine <=> 5'-Phosphoribosylglycinamide. ATP + 5-Phosphoribosylamine + Glycine <=> ADP + Orthophosphate + 5'-Phosphoribosylglycinamide (R04144, EC 6.3.4.13). Catalysed by phosphoribosylamine---glycine ligase: APA01_00190.
- 5'-Phosphoribosylglycinamide <=> 5'-Phosphoribosyl-N-formylglycinamide. 10-Formyltetrahydrofolate + 5'-Phosphoribosylglycinamide <=> Tetrahydrofolate + 5'-Phosphoribosyl-N-formylglycinamide (R04325, EC 2.1.2.2). Catalysed by phosphoribosylglycinamide formyltransferase 1: APA01_08770.
- 5'-Phosphoribosyl-N-formylglycinamide <=> 2-(Formamido)-N1-(5'-phosphoribosyl)acetamidine. ATP + 5'-Phosphoribosyl-N-formylglycinamide + L-Glutamine + H2O <=> ADP + Orthophosphate + 2-(Formamido)-N1-(5'-phosphoribosyl)acetamidine + L-Glutamate (R04463, EC 6.3.5.3). Catalysed by phosphoribosylformylglycinamidine synthase subunit PurS: purS (APA01_12050); phosphoribosylformylglycinamidine synthase subunit PurQ / glutaminase: APA01_12030; phosphoribosylformylglycinamidine synthase subunit PurL: APA01_12020.
- 2-(Formamido)-N1-(5'-phosphoribosyl)acetamidine <=> Aminoimidazole ribotide. ATP + 2-(Formamido)-N1-(5'-phosphoribosyl)acetamidine <=> ADP + Orthophosphate + Aminoimidazole ribotide (R04208, EC 6.3.3.1). Catalysed by phosphoribosylformylglycinamidine cyclo-ligase: APA01_08780.
- Aminoimidazole ribotide <=> 5-Carboxyamino-1-(5-phospho-D-ribosyl)imidazole. ATP + Aminoimidazole ribotide + HCO3- <=> ADP + Orthophosphate + 5-Carboxyamino-1-(5-phospho-D-ribosyl)imidazole (R07404, EC 6.3.4.18). Catalysed by 5-(carboxyamino)imidazole ribonucleotide synthase: APA01_10480.
- 5-Carboxyamino-1-(5-phospho-D-ribosyl)imidazole <=> 1-(5-Phospho-D-ribosyl)-5-amino-4-imidazolecarboxylate (R07405, EC 5.4.99.18). Catalysed by 5-(carboxyamino)imidazole ribonucleotide mutase: APA01_10490.
- 1-(5-Phospho-D-ribosyl)-5-amino-4-imidazolecarboxylate <=> 1-(5'-Phosphoribosyl)-5-amino-4-(N-succinocarboxamide)-imidazole. ATP + 1-(5-Phospho-D-ribosyl)-5-amino-4-imidazolecarboxylate + L-Aspartate <=> ADP + Orthophosphate + 1-(5'-Phosphoribosyl)-5-amino-4-(N-succinocarboxamide)-imidazole (R04591, EC 6.3.2.6). Catalysed by phosphoribosylaminoimidazole-succinocarboxamide synthase: APA01_12060.
- 1-(5'-Phosphoribosyl)-5-amino-4-(N-succinocarboxamide)-imidazole <=> 1-(5'-Phosphoribosyl)-5-amino-4-imidazolecarboxamide. 1-(5'-Phosphoribosyl)-5-amino-4-(N-succinocarboxamide)-imidazole <=> Fumarate + 1-(5'-Phosphoribosyl)-5-amino-4-imidazolecarboxamide (R04559, EC 4.3.2.2). Catalysed by adenylosuccinate lyase: APA01_12070.
- 1-(5'-Phosphoribosyl)-5-amino-4-imidazolecarboxamide <=> 1-(5'-Phosphoribosyl)-5-formamido-4-imidazolecarboxamide. 10-Formyltetrahydrofolate + 1-(5'-Phosphoribosyl)-5-amino-4-imidazolecarboxamide <=> Tetrahydrofolate + 1-(5'-Phosphoribosyl)-5-formamido-4-imidazolecarboxamide (R04560, EC 2.1.2.3). Catalysed by phosphoribosylaminoimidazolecarboxamide formyltransferase / IMP cyclohydrolase: APA01_02950.
- 2-Octaprenyl-6-methoxy-1,4-benzoquinone <=> 2-Octaprenyl-3-methyl-6-methoxy-1,4-benzoquinone. 2-Octaprenyl-6-methoxy-1,4-benzoquinone + S-Adenosyl-L-methionine <=> 2-Octaprenyl-3-methyl-6-methoxy-1,4-benzoquinone + S-Adenosyl-L-homocysteine (R04990). Catalysed by demethylmenaquinone methyltransferase / 2-methoxy-6-polyprenyl-1,4-benzoquinol methylase: APA01_12350.
- Ethanol <=> Acetaldehyde. Ethanol + 2 Ferricytochrome c <=> 2 Ferrocytochrome c + Acetaldehyde + 2 H+ (R05198, EC 1.1.2.8). Catalysed by alcohol dehydrogenase (cytochrome c): APA01_22100.
- 2-Octaprenyl-3-methyl-5-hydroxy-6-methoxy-1,4-benzoquinone <=> Ubiquinone-8. 2-Octaprenyl-3-methyl-5-hydroxy-6-methoxy-1,4-benzoquinone + S-Adenosyl-L-methionine <=> Ubiquinone-8 + S-Adenosyl-L-homocysteine (R05614, EC 2.1.1.64). Catalysed by 2-polyprenyl-6-hydroxyphenyl methylase / 3-demethylubiquinone-9 3-methyltransferase: APA01_11260.
- Diplopterol <=> Squalene. Squalene + H2O <=> Diplopterol (R07323, EC 4.2.1.129). Catalysed by squalene-hopene/tetraprenyl-beta-curcumene cyclase: APA01_01950, APA01_13100.
- Ethanol <=> Acetaldehyde. Ethanol + Ubiquinone <=> Acetaldehyde + Ubiquinol (R09479, EC 1.1.5.5). Catalysed by alcohol dehydrogenase (quinone), dehydrogenase subunit: APA01_00870; alcohol dehydrogenase (quinone), cytochrome c subunit: APA01_00860.
- UDP-glucose <=> D-Glucose 1-phosphate. UTP + D-Glucose 1-phosphate <=> Diphosphate + UDP-glucose (R00289, EC 2.7.7.9). Catalysed by UTP--glucose-1-phosphate uridylyltransferase: APA01_11170.
- D-Fructose <=> D-Fructose 6-phosphate. ATP + D-Fructose <=> ADP + D-Fructose 6-phosphate (R00760, EC 2.7.1.4). Catalysed by fructokinase: APA01_14900.
- UDP-glucose <=> alpha,alpha'-Trehalose 6-phosphate. UDP-glucose + alpha-D-Glucose 6-phosphate <=> UDP + alpha,alpha'-Trehalose 6-phosphate (R02737, EC 2.4.1.15). Catalysed by trehalose 6-phosphate synthase: APA01_02340.
- alpha,alpha'-Trehalose 6-phosphate <=> alpha,alpha-Trehalose. alpha,alpha'-Trehalose 6-phosphate + H2O <=> alpha,alpha-Trehalose + Orthophosphate (R02778, EC 3.1.3.12). Catalysed by trehalose 6-phosphate phosphatase: APA01_02330.
- Prephytoene diphosphate <=> all-trans-Phytoene + Diphosphate (R07270, EC 2.5.1.32). Catalysed by 15-cis-phytoene synthase: APA01_17430.
- Enzyme N6-(dihydrolipoyl)lysine + NAD+ <=> Enzyme N6-(lipoyl)lysine + NADH + H+ (R07618, EC 1.8.1.4). Catalysed by dihydrolipoyl dehydrogenase: APA01_07680, APA01_12150.

Other genes on the map
- APA01_19100: pyruvate phosphate dikinase [K01006; EC 2.7.9.1]
- APA01_23490: pyruvate decarboxylase [K01568; EC 4.1.1.1]
- plsX (APA01_17010): fatty acid/phospholipid synthesis protein PlsX [K03621; EC 2.3.1.274]

Modules complete in this genome
- Valine/isoleucine biosynthesis, pyruvate => valine / 2-oxobutanoate => isoleucine (M00019)
- Cysteine biosynthesis, serine => cysteine (M00021)
- Shikimate pathway, phosphoenolpyruvate + erythrose-4P => chorismate (M00022)
- Tryptophan biosynthesis, chorismate => tryptophan (M00023)
- Histidine biosynthesis, PRPP => histidine (M00026)
- Threonine biosynthesis, aspartate => homoserine => threonine (M00018)
- Leucine biosynthesis, 2-oxoisovalerate => 2-oxoisocaproate (M00432)
- dTDP-L-Rha biosynthesis, Glc-1P => dTDP-L-Rha (M00793)

Related pathways
- Glycolysis / Gluconeogenesis; Citrate cycle (TCA cycle); Pentose phosphate pathway; Ascorbate and aldarate metabolism; Mycolic acid biosynthesis; Ubiquinone and other terpenoid-quinone biosynthesis; Arginine biosynthesis; Purine metabolism; Alanine, aspartate and glutamate metabolism; Glycine, serine and threonine metabolism; Monobactam biosynthesis; Cysteine and methionine metabolism; Valine, leucine and isoleucine degradation; Valine, leucine and isoleucine biosynthesis; Lysine biosynthesis; Carbapenem biosynthesis; Histidine metabolism; Tryptophan metabolism; Phenylalanine, tyrosine and tryptophan biosynthesis; Novobiocin biosynthesis; Cyanoamino acid metabolism; Starch and sucrose metabolism; Streptomycin biosynthesis; Polyketide sugar unit biosynthesis; Acarbose and validamycin biosynthesis; Glycerolipid metabolism; Glycerophospholipid metabolism; Glyoxylate and dicarboxylate metabolism; Butanoate metabolism; Riboflavin metabolism; Pantothenate and CoA biosynthesis; Porphyrin metabolism; Terpenoid backbone biosynthesis; Carotenoid biosynthesis; Sesquiterpenoid and triterpenoid biosynthesis; Biosynthesis of various plant secondary metabolites
